Organism: Saccharomyces cerevisiae S288C
Source: YMDB

Reactions of these enzymes among the pathway's metabolites
1. PA(16:1(11Z)/18:0) + Hydrogen Ion + Cytidine triphosphate => Pyrophosphate + CDP-DG(16:1(11Z)/18:0); enzyme: Phosphatidate cytidylyltransferase (CDS1), Phosphatidate cytidylyltransferase, mitochondrial (TAM41)
2. CDP-DG(16:1(11Z)/18:0) + Glycerol 3-phosphate => PGP(16:1(11Z)/18:0) + Hydrogen Ion + Cytidine monophosphate; enzyme: CDP-diacylglycerol--glycerol-3-phosphate 3-phosphatidyltransferase (PGS1)
3. PGP(16:1(11Z)/18:0) + Water => Phosphate + PG(16:1(11Z)/18:0); enzyme: Phosphatidylglycerophosphatase GEP4, mitochondrial (GEP4)
4. PG(16:1(11Z)/18:0) + CDP-DG(18:0/20:1(11Z)) => Cytidine monophosphate + Hydrogen Ion + CL(16:1(11Z)/18:0/18:0/20:1(11Z)); enzyme: Cardiolipin synthase (CRD1)
5. CL(16:1(11Z)/18:0/18:0/20:1(11Z)) => 1-MLCL(0:0/16:0/16:0/16:0); enzyme: Cld1p (N1P9W4)
6. 2-MLCL(16:0/16:0/16:0/0:0) => CL(16:1(11Z)/18:0/18:0/20:1(11Z)); enzyme: Taz1p (N1NWI7)

Proteins
Probable 1-acyl-sn-glycerol-3-phosphate acyltransferase (SLC1, YDL052C, P33333); Glycerol-3-phosphate O-acyltransferase 1 (GPT1, YBL011W, P32784); Glycerol-3-phosphate O-acyltransferase 2 (GPT2, YKR067W, P36148); Lysophospholipid acyltransferase (ALE1, YOR175C, Q08548); CDP-diacylglycerol--glycerol-3-phosphate 3-phosphatidyltransferase (PGS1, YCL004W, P25578); Phosphatidate cytidylyltransferase (CDS1, YBR029C, P38221); Cardiolipin synthase (CRD1, YDL142C, Q07560); Lipase 5 (TGL5, YOR081C, Q12043); Lipase 4 (TGL4, YKR089C, P36165); Phosphatidylglycerophosphatase GEP4, mitochondrial (GEP4, YHR100C, P38812); Taz1p (N1NWI7); Cld1p (N1P9W4); Mitochondrial distribution and morphology protein 35 (MDM35, YKL053C-A, O60200); Mitochondrial distribution and morphology protein 10 (MDM10, YAL010C, P18409); Maintenance of mitochondrial morphology protein 1 (MMM1, YLL006W, P41800); Mitochondrial distribution and morphology protein 34 (MDM34, YGL219C, P53083); Phosphatidate cytidylyltransferase, mitochondrial (TAM41, YGR046W, P53230); Protein UPS1, mitochondrial (UPS1, YLR193C, Q05776); Lysophosphatidic acid:oleoyl-CoA acyltransferase 1 (LOA1, YPR139C, Q06508); Mitochondrial distribution and morphology protein 12 (MDM12, YOL009C, Q92328)

Metabolites
Coenzyme A; Glycerol 3-phosphate; Pyrophosphate; LPA(16:0/0:0); Cytidine triphosphate; Palmityl-CoA; Dihydroxyacetone phosphate; Cytidine monophosphate; NADPH; NADP; hexadec-2-enoyl-CoA; palmitoyl-CoA; hydron; water; phosphate; PA(16:0/16:1(9Z)); CL(16:1(11Z)/18:0/18:0/20:1(11Z)); 1-MLCL(0:0/16:0/16:0/16:0); 2-MLCL(16:0/16:0/16:0/0:0); CDP-DG(16:1(11Z)/18:0); CDP-DG(18:0/20:1(11Z)); PA(16:1(11Z)/18:0); PGP(16:1(11Z)/18:0); PG(16:1(11Z)/18:0); Glycerone phosphate

Pathway: Cardiolipin Biosynthesis CL(16:1(11Z)/18:0/18:0/20:1(11Z)) (PW012736)